A KEGG organism pathway
Organism: Tolypothrix sp. PCC 7712 (Prokaryotes > Bacteria > Cyanobacteriota > Tolypothrix)
Projected from a reference pathway through KEGG orthologs, so not all of it need apply to this organism.

## Reaction sequence 1
1) D-Glucose 1-phosphate => dTDP-glucose. dTTP + D-Glucose 1-phosphate <=> Diphosphate + dTDP-glucose (R02328, EC 2.7.7.24). Catalysed by glucose-1-phosphate thymidylyltransferase: rfbA (HGR01_01695).
2) dTDP-glucose => dTDP-4-oxo-6-deoxy-D-glucose. dTDP-glucose <=> dTDP-4-oxo-6-deoxy-D-glucose + H2O (R06513, EC 4.2.1.46). Catalysed by dTDP-glucose 4,6-dehydratase: rfbB (HGR01_01690).
3) dTDP-4-oxo-6-deoxy-D-glucose <=> dTDP-4-dehydro-beta-L-rhamnose (R06514, EC 5.1.3.13). Catalysed by dTDP-4-dehydrorhamnose 3,5-epimerase: rfbC (HGR01_01700), rfbC (HGR01_34230), rfbC (HGR01_34400).
4) dTDP-4-dehydro-beta-L-rhamnose => dTDP-L-rhamnose. dTDP-L-rhamnose + NADP+ <=> dTDP-4-dehydro-beta-L-rhamnose + NADPH + H+ (R02777, EC 1.1.1.133). Catalysed by dTDP-4-dehydrorhamnose reductase: rfbD (HGR01_01705), HGR01_13570.

## Further reactions
* D-Glucose 1-phosphate <=> D-Glucose 6-phosphate (R08639, EC 5.4.2.2). Catalysed by phosphoglucomutase: HGR01_23310.
* 1D-myo-Inositol 3-phosphate => myo-Inositol. 1D-myo-Inositol 3-phosphate + H2O <=> myo-Inositol + Orthophosphate (R01187, EC 3.1.3.25). Catalysed by myo-inositol-1(or 4)-monophosphatase: HGR01_27840, HGR01_32970.
* D-Glucose => D-Glucose 6-phosphate. ATP + D-Glucose <=> ADP + D-Glucose 6-phosphate (R00299, EC 2.7.1.2). Catalysed by glucokinase: HGR01_00035; glucokinase: HGR01_06885, HGR01_27300.

This pathway is Streptomycin biosynthesis - Tolypothrix sp. PCC 7712.
KEGG pathway toz00521
Class: Metabolism > Biosynthesis of other secondary metabolites

Streptomycin is an aminocyclitol-aminoglycoside antibiotic produced by Streptomyces griseus. Streptomycin consists of aminocyclitol (streptidine), 6-deoxyhexose (streptose), and N-methyl-L-glucosamine moieties, which are formed by independent biosynthetic pathways. All of the moieties are derived from D-glucose. The streptidine moiety is synthesized via myo-inositol, which is then oxidized at C-1 and transaminated to give scyllo-inosamine. After phosphorylation, the compound is transamidinated by arginine. The same procedure is repeated at the C-3 position. The streptose moiety is made from D-glucose via a dTDP-glucose pathway. The exact biosynthetic route for the N-methyl-L-glucosamine moiety is unknown, though the biosynthetic gene cluster have been proposed.

## Modules complete in this genome
* dTDP-L-Rha biosynthesis, Glc-1P => dTDP-L-Rha (M00793)
